One subsystem of BT (cumbof/muODE), a genome-scale metabolic model of an organism or community that the file does not name: 4 reactions and 2 genes.

- H2O + L-Glutamine => L-Glutamate + NH3 in the cytosol. L-Glutamine amidohydrolase (EC 3.5.1.38, 3.5.1.1), encoded by CP092641_1_4113.
- H2O + L-Asparagine => NH3 + L-Aspartate in the cytosol. L-Asparagine amidohydrolase (EC 3.5.1.38, 3.5.1.1), encoded by CP092641_1_4113.
- L-Aspartate => NH3 + Fumarate in the cytosol. L-Aspartate ammonia-lyase (EC 4.3.1.1), encoded by CP092641_1_4113 or CP092641_1_612.
- H2O + D-Glutamine => NH3 + D-Glutamate in the cytosol. D-Glutamine amidohydrolase (EC 3.5.1.38, 3.5.1.1), encoded by CP092641_1_4113.

Subsystem: L-asparagine degradation I